# De Novo Triacylglycerol Biosynthesis TG(24:0/22:5(7Z,10Z,13Z,16Z,19Z)/20:5(5Z,8Z,11Z,14Z,17Z)) (PW172101)

Organism: Rattus norvegicus
Category: Metabolic
Propagated by homology from PW021490

## Summary
A triglyceride (TG, triacylglycerol, TAG, or triacylglyceride) is an ester derived from glycerol and three fatty acids. Triglycerides are the main constituents of body fat in humans and other animals, as well as vegetable fat. They are also present in the blood to enable the bidirectional transference of adipose fat and blood glucose from the liver, and are a major component of human skin oils. (Wikipedia) De novo biosynthesis of triglycerides is also known as the phosphatidic acid pathway, and it is mainly associated with the liver and adipose tissue. All membrane-localized enzymes are coloured dark green in the image. First, dihydroxyacetone phosphate (or glycerone phosphate) from glycolysis is used by the cytosolic enzyme glycerol-3-phosphate dehydrogenase [NAD(+)] to synthesize sn-glycerol 3-phosphate. Second, the mitochondrial outer membrane enzyme glycerol-3-phosphate acyltransferase esterifies an acyl-group to the sn-1 position of sn-glycerol 3-phosphate to form 1-acyl-sn-glycerol 3-phosphate (lysophosphatidic acid or LPA). The next three steps are localized to the endoplasmic reticulum membrane. The enzyme 1-acyl-sn-glycerol-3-phosphate acyltransferase converts LPA into phosphatidic acid (1,2-diacyl-sn-glycerol 3-phosphate) by esterifying an acyl-group to the sn-2 position of the glycerol backbone. Next, magnesium-dependent phosphatidate phosphatase catalyzes the conversion of phosphatidic acid into diacylglycerol. Last, the enzyme diacylglycerol O-acyltransferase synthesizes triacylglycerol from diacylglycerol and a fatty acyl-CoA.

## Reactions among these elements
1. Dihydroxyacetone phosphate + NADH => Glycerol 3-phosphate + NAD; catalyst: Glycerol-3-phosphate dehydrogenase [NAD(+)], cytoplasmic
2. Tetracosanoyl-CoA   + Glycerol 3-phosphate => Coenzyme A + LysoPA(24:0/0:0); catalyst: Glycerol-3-phosphate acyltransferase (Gpat2)
3. LysoPA(24:0/0:0) + Clupanodonoyl-CoA => Coenzyme A + PA(24:0/22:5(7Z,10Z,13Z,16Z,19Z)); catalyst: 1-Acyl-sn-glycerol-3-phosphate acyltransferase
4. PA(24:0/22:5(7Z,10Z,13Z,16Z,19Z)) + Water => DG(24:0/22:5(7Z,10Z,13Z,16Z,19Z)/0:0) + Phosphate; catalyst: Phosphatidate phosphatase
5. DG(24:0/22:5(7Z,10Z,13Z,16Z,19Z)/0:0) + Eicosapentaenoyl-CoA => TG(24:0/22:5(7Z,10Z,13Z,16Z,19Z)/20:5(5Z,8Z,11Z,14Z,17Z)) + Coenzyme A; catalyst: Diacylglycerol O-acyltransferase

## Proteins
Glycerol-3-phosphate dehydrogenase [NAD(+)], cytoplasmic (Gpd1, Q5I0F4)

## Metabolites
Clupanodonoyl-CoA; Coenzyme A; DG(24:0/22:5(7Z,10Z,13Z,16Z,19Z)/0:0); Dihydroxyacetone phosphate; Eicosapentaenoyl-CoA; Glycerol 3-phosphate; Hydrogen Ion; LysoPA(24:0/0:0); NAD; NADH; PA(24:0/22:5(7Z,10Z,13Z,16Z,19Z)); Phosphate; Tetracosanoyl-CoA  ; TG(24:0/22:5(7Z,10Z,13Z,16Z,19Z)/20:5(5Z,8Z,11Z,14Z,17Z)); Water